Pyrimidine metabolism in Campylobacter curvus (strain 525.92)
Subsystem of Path2Models BMID000000141937, a genome-scale metabolic model of Campylobacter curvus (strain 525.92). It holds 54 reactions and 53 genes.
The model assigns no subsystems; reactions are grouped by the KEGG pathway of their KEGG reaction, so a group may be only a fragment of its pathway. Arrows are two-way because the pipeline did not curate directions.

1. ATP:UMP phosphotransferase, EC 2.7.4.14, 2.7.4.22, 2.7.4.25, 2.7.4.4
   UDP + ADP <=> ATP + UMP(2-)  (intracellular)
   Genes: CCV52592_0481 or MetaCyc_GJ9P_633_MONOMER
   KEGG R00158

2. UMP:diphosphate phospho-alpha-D-ribosyltransferase, EC 2.4.2.9
   uracil + 5-phosphoribosyl diphosphate <=> diphosphate(3-) + UMP(2-)  (intracellular)
   Genes: CCV52592_0546 or MetaCyc_GJ9P_1807_MONOMER
   KEGG R00966

3. Orotidine-5'-phosphate:diphosphate phospho-alpha-D-ribosyl-transferase, EC 2.4.2.10
   orotate + 5-phosphoribosyl diphosphate <=> diphosphate(3-) + orotidine 5'-phosphate(3-)  (intracellular)
   Genes: CCV52592_2109 or MetaCyc_GJ9P_2076_MONOMER or MetaCyc_GJ9P_2112_MONOMER
   KEGG R01870

4. orotidine-5'-phosphate carboxy-lyase (UMP-forming), EC 4.1.1.23
   H(+) + orotidine 5'-phosphate(3-) <=> CO(2) + UMP(2-)  (intracellular)
   Genes: CCV52592_1179 or MetaCyc_GJ9P_476_MONOMER
   KEGG R00965

5. Uridine 5'-monophosphate phosphohydrolase, EC 3.1.3.1, 3.1.3.2, 3.1.3.25, 3.1.3.31, 3.1.3.5, 3.1.4.16
   H2O + UMP(2-) <=> uridine + phosphate  (intracellular)
   Genes: CCV52592_1650
   KEGG R00963

6. GTP:uridine 5'-phosphotransferase, EC 2.7.1.48
   H(+) + uridine + GTP <=> H(+) + GDP(2-) + UMP(2-)  (intracellular)
   KEGG R00968

7. GTP:cytidine 5'-phosphotransferase, EC 2.7.1.-, 2.7.1.48
   H(+) + cytidine + GTP <=> H(+) + GDP(2-) + CMP  (intracellular)
   KEGG R00517

8. Uridine triphosphate pyrophosphohydrolase, EC 3.1.3.31, 3.1.4.1, 3.6.1.19, 3.6.1.23, 3.6.1.8, 3.6.1.9
   H(+) + diphosphate(3-) + UMP(2-) <=> UTP (3-) + H2O  (intracellular)
   Genes: CCV52592_0412
   KEGG R00662

9. UTP:RNA uridylyltransferase, EC 2.7.7.48, 2.7.7.52, 2.7.7.6
   diphosphate(3-) + A 3'-phosphopolynucleotide <=> UTP (3-) + A 3'-phosphopolynucleotide  (intracellular)
   Genes: CCV52592_0482 or CCV52592_1008
   KEGG R00443

10. polyribonucleotide:phosphate uridylyltransferase, EC 2.7.7.8
   UDP + A 3'-phosphopolynucleotide <=> A 3'-phosphopolynucleotide + phosphate  (intracellular)
   Genes: CCV52592_0953
   KEGG R00438

11. CTP:RNA cytidylyltransferase (DNA-directed), EC 2.7.7.48, 2.7.7.6
   A 3'-phosphopolynucleotide + CTP(3-) <=> diphosphate(3-) + A 3'-phosphopolynucleotide  (intracellular)
   Genes: CCV52592_0482 or CCV52592_1008
   KEGG R00442

12. polyribonucleotide:phosphate cytidylyltransferase, EC 2.7.7.8
   CDP + A 3'-phosphopolynucleotide <=> A 3'-phosphopolynucleotide + phosphate  (intracellular)
   Genes: CCV52592_0953
   KEGG R00440

13. Deoxycytidine triphosphate:DNA deoxynucleotidyltransferase (DNA-directed), EC 2.7.7.7
   diphosphate(3-) + DNA <=> dCTP(3-) + DNA  (intracellular)
   Genes: CCV52592_0275 or CCV52592_0506 or CCV52592_0726 or CCV52592_1568 or CCV52592_1584 or CCV52592_1705 or CCV52592_2055
   KEGG R00377

14. 2'-Deoxyuridine 5'-triphosphate:oxydized-thioredoxin 2'-oxidoreductase, EC 1.17.4.2
   thioredoxin + CTP(3-) <=> thioredoxin disulfide + H2O + dCTP(3-)  (intracellular)
   Genes: CCV52592_1124
   KEGG R02022

15. ATP:dCDP phosphotransferase, EC 2.7.4.6
   H(+) + ATP + dCDP <=> dCTP(3-) + ADP  (intracellular)
   Genes: CCV52592_1702 or MetaCyc_GJ9P_1691_MONOMER or MetaCyc_GJ9P_1702_MONOMER
   KEGG R02326

16. dCTP aminohydrolase, EC 3.5.4.13, 3.5.4.14
   H(+) + H2O + dCTP(3-) <=> NH4(+) + dUTP(3-)  (intracellular)
   Genes: CCV52592_0559 or MetaCyc_GJ9P_542_MONOMER or MetaCyc_GJ9P_1820_MONOMER
   KEGG R02325

17. 2'-Deoxyuridine 5'-triphosphate:oxydized-thioredoxin 2'-oxidoreductase, EC 1.17.4.2
   thioredoxin disulfide + H2O + dUTP(3-) <=> UTP (3-) + thioredoxin  (intracellular)
   Genes: CCV52592_1124
   KEGG R02023

18. 2'-Deoxyuridine 5'-diphosphate:oxidized-thioredoxin 2'-oxidoreductase, EC 1.17.4.1
   thioredoxin + UDP <=> thioredoxin disulfide + H2O + dUDP  (intracellular)
   Genes: CCV52592_1122 or CCV52592_2093 or MetaCyc_GJ9P_55_MONOMER or MetaCyc_GJ9P_2092_MONOMER
   KEGG R02018

19. ATP:dUDP phosphotransferase, EC 2.7.4.6
   H(+) + ATP + dUDP <=> dUTP(3-) + ADP  (intracellular)
   Genes: CCV52592_1702 or MetaCyc_GJ9P_1691_MONOMER or MetaCyc_GJ9P_1702_MONOMER
   KEGG R02331

20. dUTP nucleotidohydrolase, EC 3.6.1.19, 3.6.1.23
   H2O + dUTP(3-) <=> H(+) + diphosphate(3-) + dUMP  (intracellular)
   Genes: CCV52592_0412 or MetaCyc_GJ9P_1820_MONOMER
   KEGG R02100

21. 5,10-methylenetetrahydrofolate,NADPH:dUMP C-methyltransferase, EC 2.1.1.148
   H(+) + (6R)-5,10-methylenetetrahydrofolate + dUMP + NADPH <=> dTMP + NADP(+) + (6S)-5,6,7,8-tetrahydrofolate  (intracellular)
   Genes: CCV52592_2063 or MetaCyc_GJ9P_2122_MONOMER
   KEGG R06613

22. ATP:dTMP phosphotransferase, EC 2.7.4.12, 2.7.4.9
   dTDP + ADP <=> dTMP + ATP  (intracellular)
   Genes: CCV52592_1098 or MetaCyc_GJ9P_1046_MONOMER or MetaCyc_GJ9P_1086_MONOMER
   KEGG R02094

23. Thymidylate 5'-phosphohydrolase, EC 3.1.3.35, 3.1.3.5
   H2O + dTMP <=> thymidine + phosphate  (intracellular)
   Genes: CCV52592_1650
   KEGG R01569

24. ATP:thymidine 5'-phosphotransferase, EC 2.7.1.21
   H(+) + dTMP + ADP <=> ATP + thymidine  (intracellular)
   KEGG R01567

25. thymidine:phosphate deoxy-alpha-D-ribosyltransferase, EC 2.4.2.2, 2.4.2.4
   thymidine + phosphate <=> thymine + 2-deoxy-alpha-D-ribose 1-phosphate(2-)  (intracellular)
   KEGG R01570

26. 5,10-Methylenetetrahydrofolate:dUMP C-methyltransferase, EC 2.1.1.45
   (6R)-5,10-methylenetetrahydrofolate + dUMP <=> dTMP + dihydrofolate(2-)  (intracellular)
   KEGG R02101

27. NADPH:oxidized-thioredoxin oxidoreductase, EC 1.6.4.5, 1.8.1.9
   H(+) + thioredoxin disulfide + NADPH <=> thioredoxin + NADP(+)  (intracellular)
   Genes: CCV52592_0838 or CCV52592_1947 or MetaCyc_GJ9P_235_MONOMER or MetaCyc_GJ9P_816_MONOMER
   KEGG R02016

28. 2'-Deoxycytidine diphosphate:oxidized-thioredoxin 2'-oxidoreductase, EC 1.17.4.1
   thioredoxin + CDP <=> thioredoxin disulfide + H2O + dCDP  (intracellular)
   Genes: CCV52592_1122 or CCV52592_2093
   KEGG R02024

29. ATP:dUMP phosphotransferase, EC 2.7.4.14, 2.7.4.22, 2.7.4.25, 2.7.4.4, 2.7.4.9, 2.7.4.-
   dUDP + ADP <=> dUMP + ATP  (intracellular)
   Genes: CCV52592_1098
   KEGG R02098

30. deoxythymidine triphosphate:DNA deoxynucleotidyltransferase (DNA-directed), EC 2.7.7.7
   diphosphate(3-) + DNA <=> dTTP(3-) + DNA  (intracellular)
   Genes: CCV52592_0275 or CCV52592_0506 or CCV52592_0726 or CCV52592_1568 or CCV52592_1584 or CCV52592_1705 or CCV52592_2055
   KEGG R00378

31. ATP:dTDP phosphotransferase, EC 2.7.4.6
   H(+) + dTDP + ATP <=> dTTP(3-) + ADP  (intracellular)
   Genes: CCV52592_1702 or MetaCyc_GJ9P_1691_MONOMER or MetaCyc_GJ9P_1702_MONOMER
   KEGG R02093

32. ATP:UDP phosphotransferase, EC 2.7.4.6
   H(+) + UDP + ATP <=> UTP (3-) + ADP  (intracellular)
   Genes: CCV52592_1702 or MetaCyc_GJ9P_1691_MONOMER
   KEGG R00156

33. CTP aminohydrolase, EC 3.5.4.13
   H(+) + H2O + CTP(3-) <=> UTP (3-) + NH4(+)  (intracellular)
   Genes: CCV52592_0559
   KEGG R00568

34. UTP:ammonia ligase (ADP-forming), EC 6.3.4.2
   2 H(+) + CTP(3-) + ADP + phosphate <=> UTP (3-) + NH4(+) + ATP  (intracellular)
   Genes: CCV52592_2084
   KEGG R00571

35. Cytosine aminohydrolase, EC 3.5.4.1
   H(+) + H2O + cytosine <=> NH4(+) + uracil  (intracellular)
   KEGG R00974

36. Cytidine aminohydrolase, EC 3.5.4.5
   H(+) + H2O + cytidine <=> NH4(+) + uridine  (intracellular)
   KEGG R01878

37. Uridine:phosphate alpha-D-ribosyltransferase, EC 2.4.2.2, 2.4.2.3
   uridine + phosphate <=> uracil + alpha-D-ribose 1-phosphate(2-)  (intracellular)
   KEGG R01876

38. ATP:uridine 5'-phosphotransferase, EC 2.7.1.48
   H(+) + ADP + UMP(2-) <=> uridine + ATP  (intracellular)
   KEGG R00964

39. UTP:L-glutamine amido-ligase (ADP-forming), EC 6.3.4.2
   2 H(+) + CTP(3-) + ADP + L-glutamate + phosphate <=> UTP (3-) + H2O + ATP + L-glutamine zwitterion  (intracellular)
   Genes: CCV52592_2084 or MetaCyc_GJ9P_2101_MONOMER
   KEGG R00573

40. hydrogen-carbonate:L-glutamine amido-ligase (ADP-forming, carbamate-phosphorylating), EC 6.3.5.5
   H2O + 2 ATP + L-glutamine zwitterion + bicarbonate <=> 2 H(+) + carbamoyl phosphate(2-) + 2 ADP + L-glutamate + phosphate  (intracellular)
   Genes: CCV52592_0870 or CCV52592_0898 or MetaCyc_GJ9P_268_MONOMER or MetaCyc_GJ9P_295_MONOMER
   KEGG R00575

41. carbamoyl-phosphate:L-aspartate carbamoyltransferase, EC 2.1.3.2
   H(+) + N-carbamoyl-L-aspartate(2-) + phosphate <=> carbamoyl phosphate(2-) + L-aspartate(1-)  (intracellular)
   Genes: CCV52592_0155 or MetaCyc_GJ9P_785_MONOMER
   KEGG R01397

42. UTP phosphohydrolase, EC 3.1.3.31, 3.1.3.8, 3.6.1.15, 3.6.1.28, 3.6.1.3, 3.6.1.39, 3.6.1.5, 3.6.1.6, 3.6.1.9, 3.6.3.44, 3.6.4.1, 3.6.4.12, 3.6.4.13, 3.6.4.2, 3.6.4.8, 3.6.4.9
   H(+) + H(+) + UDP + phosphate <=> UTP (3-) + H2O  (intracellular)
   KEGG R00159

43. UDP phosphohydrolase, EC 3.1.3.31, 3.6.1.15, 3.6.1.22, 3.6.1.42, 3.6.1.5, 3.6.1.6, 3.6.1.9, 3.6.4.9
   UDP + H2O <=> H(+) + UMP(2-) + phosphate  (intracellular)
   KEGG R00155

44. (S)-dihydroorotate:fumarate oxidoreductase, EC 1.3.98.1
   orotate + succinate(2-) <=> (S)-dihydroorotate + fumarate(2-)  (intracellular)
   Genes: CCV52592_1140 or MetaCyc_GJ9P_983_MONOMER
   KEGG R01867

45. (S)-dihydroorotate amidohydrolase, EC 3.5.2.3
   H2O + (S)-dihydroorotate <=> H(+) + N-carbamoyl-L-aspartate(2-)  (intracellular)
   Genes: CCV52592_0154 or MetaCyc_GJ9P_786_MONOMER
   KEGG R01993

46. (S)-dihydroorotate:quinone oxidoreductase, EC 1.3.5.2
   orotate + a quinol <=> a quinone + (S)-dihydroorotate  (intracellular)
   Genes: CCV52592_1140
   KEGG R01868

47. (S)-dihydroorotate:NAD+ oxidoreductase, EC 1.3.1.14, 1.3.3.2, 1.3.99.11
   H(+) + NADH(2-) + orotate <=> (S)-dihydroorotate + NAD(+)  (intracellular)
   Genes: CCV52592_1140 or MetaCyc_GJ9P_983_MONOMER
   KEGG R01869

48. Cytidine-5'-monophosphate phosphohydrolase, EC 3.1.3.1, 3.1.3.2, 3.1.3.5
   H2O + CMP <=> cytidine + phosphate  (intracellular)
   Genes: CCV52592_1650
   KEGG R00511

49. ATP:cytidine 5'-phosphotransferase, EC 2.7.1.-, 2.7.1.48, 2.7.1.76
   H(+) + CMP + ADP <=> ATP + cytidine  (intracellular)
   KEGG R00513

50. 2'-Deoxycytidine 5'-monophosphate phosphohydrolase, EC 3.1.3.-, 3.1.3.5
   H2O + dCMP(2-) <=> 2'-deoxycytidine + phosphate  (intracellular)
   Genes: CCV52592_1650
   KEGG R01664

51. ATP:CDP phosphotransferase, EC 2.7.4.3, 2.7.4.6
   H(+) + CDP + ATP <=> CTP(3-) + ADP  (intracellular)
   Genes: CCV52592_1702 or MetaCyc_GJ9P_1691_MONOMER or MetaCyc_GJ9P_1702_MONOMER
   KEGG R00570

52. CTP phosphohydrolase, EC 3.1.3.2, 3.1.3.8, 3.1.4.16, 3.1.4.37, 3.6.1.15, 3.6.1.28, 3.6.1.3, 3.6.1.5, 3.6.1.6, 3.6.1.9, 3.6.3.44, 3.6.4.1, 3.6.4.12, 3.6.4.13, 3.6.4.2, 3.6.4.8, 3.6.4.9
   H2O + CTP(3-) <=> H(+) + CDP + phosphate  (intracellular)
   KEGG R00569

53. CDP phosphohydrolase, EC 3.1.3.2, 3.1.3.31, 3.1.4.16, 3.1.4.37, 3.6.1.15, 3.6.1.5, 3.6.1.6, 3.6.1.9, 3.6.4.9
   H2O + CDP <=> H(+) + CMP + phosphate  (intracellular)
   KEGG R00514

54. ATP:CMP phosphotransferase, EC 2.7.4.14, 2.7.4.25, 2.7.4.3
   CDP + ADP <=> ATP + CMP  (intracellular)
   KEGG R00512

Genes: CCV52592_1122, CCV52592_2093, MetaCyc_GJ9P_55_MONOMER, MetaCyc_GJ9P_2092_MONOMER, CCV52592_0481, MetaCyc_GJ9P_633_MONOMER, CCV52592_2063, MetaCyc_GJ9P_2122_MONOMER, CCV52592_0870, CCV52592_0898, MetaCyc_GJ9P_268_MONOMER, MetaCyc_GJ9P_295_MONOMER, CCV52592_0155, MetaCyc_GJ9P_785_MONOMER, CCV52592_0154, MetaCyc_GJ9P_786_MONOMER, CCV52592_1140, MetaCyc_GJ9P_983_MONOMER, CCV52592_2109, MetaCyc_GJ9P_2076_MONOMER, MetaCyc_GJ9P_2112_MONOMER, CCV52592_0953, CCV52592_0482, CCV52592_1008, CCV52592_1702, MetaCyc_GJ9P_1691_MONOMER, CCV52592_0559, CCV52592_2084, MetaCyc_GJ9P_2101_MONOMER, CCV52592_0546, MetaCyc_GJ9P_1807_MONOMER, CCV52592_1650, MetaCyc_GJ9P_1702_MONOMER, CCV52592_0838, CCV52592_1947, MetaCyc_GJ9P_235_MONOMER, MetaCyc_GJ9P_816_MONOMER, CCV52592_1124, MetaCyc_GJ9P_542_MONOMER, MetaCyc_GJ9P_1820_MONOMER, CCV52592_0275, CCV52592_0506, CCV52592_0726, CCV52592_1568, CCV52592_1584, CCV52592_1705, CCV52592_2055, CCV52592_1098, MetaCyc_GJ9P_1046_MONOMER, MetaCyc_GJ9P_1086_MONOMER, CCV52592_1179, MetaCyc_GJ9P_476_MONOMER, CCV52592_0412